BL7 (wtscott31/megasphaera-mjr8396c-gem): lipid IVA biosynthesis
Organism: an organism or community that the file does not name
3 reactions and 3 genes.

- H2O + UDP-3-O-(beta-hydroxymyristoyl)-N-acetylglucosamine <-> Acetate + UDP-3-O-(beta-hydroxymyristoyl)-D-glucosamine in the cytosol. UDP-3-O-[(3R)-3-hydroxymyristoyl]-N-acetylglucosamine amidohydrolase (EC 3.5.1.108), encoded by APHX01000032_1_41. KEGG R04587; MetaNetX MNXR105110.
- UDP-2,3-bis(3-hydroxytetradecanoyl)glucosamine + Lipid X <-> UDP + Lipid A disaccharide in the cytosol. UDP-2,3-bis(3-hydroxytetradecanoyl)glucosamine:2,3-bis-(3-hydroxytetradecanoyl)-alpha-D-glucosaminyl-1-phosphate 2,3-bis(3-hydroxytetradecanoyl)-glucosaminyltransferase (EC 2.4.1.182), encoded by APHX01000032_1_37. KEGG R04606; MetaNetX MNXR101119.
- ATP + Lipid A disaccharide -> H+ + ADP + Lipid IV(A) in the cytosol. ATP:2,3,2',3'-tetrakis(3-hydroxytetradecanoyl)-D-glucosaminyl-beta-D-1,6-glucosaminyl-alpha-phosphate 4-O'-phosphotransferase (EC 2.7.1.130), encoded by APHX01000032_1_34. KEGG R04657; MetaNetX MNXR104762.

Genes: APHX01000032_1_41, APHX01000032_1_37, APHX01000032_1_34